Biosynthesis of nucleotide sugars - Enterococcus sp. SB12
KEGG pathway enq01250
Organism: Enterococcus sp. SB12 (Prokaryotes > Bacteria > Bacilli > Enterococcus)
The steps and any description are KEGG's general ones. This genome's genes are matched to them by orthology.
Only part of this genome's gene assignments is listed here.
Class: Pathway map

UDP-MurNAc biosynthesis, Fru-6P => UDP-MurNAc (module M00995, complete in this genome):
(1) D-Fructose 6-phosphate => D-Glucosamine 6-phosphate. L-Glutamine + D-Fructose 6-phosphate <=> L-Glutamate + D-Glucosamine 6-phosphate (R00768, EC 2.6.1.16). Catalysed by glutamine---fructose-6-phosphate transaminase (isomerizing): glmS (RBL01_005165).
(2) D-Glucosamine 6-phosphate => alpha-D-Glucosamine 1-phosphate. alpha-D-Glucosamine 1-phosphate <=> D-Glucosamine 6-phosphate (R02060, EC 5.4.2.10). Catalysed by phosphoglucosamine mutase: glmM (RBL01_005160).
(3) alpha-D-Glucosamine 1-phosphate => N-Acetyl-alpha-D-glucosamine 1-phosphate. Acetyl-CoA + alpha-D-Glucosamine 1-phosphate <=> CoA + N-Acetyl-alpha-D-glucosamine 1-phosphate (R05332, EC 2.3.1.157). Catalysed by bifunctional UDP-N-acetylglucosamine pyrophosphorylase / glucosamine-1-phosphate N-acetyltransferase: glmU (RBL01_011965).
(4) N-Acetyl-alpha-D-glucosamine 1-phosphate => UDP-N-acetyl-alpha-D-glucosamine. UTP + N-Acetyl-alpha-D-glucosamine 1-phosphate <=> Diphosphate + UDP-N-acetyl-alpha-D-glucosamine (R00416, EC 2.7.7.23). Catalysed by bifunctional UDP-N-acetylglucosamine pyrophosphorylase / glucosamine-1-phosphate N-acetyltransferase: glmU.
(5) UDP-N-acetyl-alpha-D-glucosamine => UDP-N-acetyl-3-(1-carboxyvinyl)-D-glucosamine. Reaction R00660.
(6) UDP-N-acetyl-3-(1-carboxyvinyl)-D-glucosamine => UDP-N-acetylmuramate. UDP-N-acetylmuramate + NAD+ <=> UDP-N-acetyl-3-(1-carboxyvinyl)-D-glucosamine + NADH + H+ (R03191, EC 1.3.1.98). Catalysed by UDP-N-acetylmuramate dehydrogenase: murB (RBL01_003130). Alternatively: UDP-N-acetylmuramate + NADP+ <=> UDP-N-acetyl-3-(1-carboxyvinyl)-D-glucosamine + NADPH + H+ (R03192, EC 1.3.1.98). Catalysed by UDP-N-acetylmuramate dehydrogenase: murB.

dTDP-L-Rha biosynthesis, Glc-1P => dTDP-L-Rha (module M00793, complete in this genome):
(1) D-Glucose 1-phosphate => dTDP-glucose. dTTP + D-Glucose 1-phosphate <=> Diphosphate + dTDP-glucose (R02328, EC 2.7.7.24). Catalysed by glucose-1-phosphate thymidylyltransferase: rfbA (RBL01_008825).
(2) dTDP-glucose => dTDP-4-oxo-6-deoxy-D-glucose. dTDP-glucose <=> dTDP-4-oxo-6-deoxy-D-glucose + H2O (R06513, EC 4.2.1.46). Catalysed by dTDP-glucose 4,6-dehydratase: rfbB (RBL01_008815).
(3) dTDP-4-oxo-6-deoxy-D-glucose <=> dTDP-4-dehydro-beta-L-rhamnose (R06514, EC 5.1.3.13). Catalysed by dTDP-4-dehydrorhamnose 3,5-epimerase: rfbC (RBL01_008820).
(4) dTDP-4-dehydro-beta-L-rhamnose => dTDP-L-rhamnose. dTDP-L-rhamnose + NADP+ <=> dTDP-4-dehydro-beta-L-rhamnose + NADPH + H+ (R02777, EC 1.1.1.133). Catalysed by dTDP-4-dehydrorhamnose reductase: rfbD (RBL01_008810).

Further reactions:
  D-Fructose 6-phosphate <=> D-Mannose 6-phosphate. D-Mannose 6-phosphate <=> D-Fructose 6-phosphate (R00772, EC 5.3.1.8). Catalysed by mannose-6-phosphate isomerase: manA (RBL01_010200).
  D-Glucose 1-phosphate => UDP-glucose. UTP + D-Glucose 1-phosphate <=> Diphosphate + UDP-glucose (R00289, EC 2.7.7.9). Catalysed by UTP--glucose-1-phosphate uridylyltransferase: galU (RBL01_003860), galU (RBL01_009755).
  alpha-D-Galactose 1-phosphate => UDP-alpha-D-galactose. UDP-glucose + alpha-D-Galactose 1-phosphate <=> D-Glucose 1-phosphate + UDP-alpha-D-galactose (R00955, EC 2.7.7.12). Catalysed by UDPglucose--hexose-1-phosphate uridylyltransferase: galT (RBL01_004795).
  UDP-glucose <=> UDP-alpha-D-galactose (R00291, EC 5.1.3.2). Catalysed by UDP-glucose 4-epimerase: RBL01_008715.
  D-Fructose => D-Fructose 6-phosphate. ATP + D-Fructose <=> ADP + D-Fructose 6-phosphate (R00760, EC 2.7.1.4). Catalysed by fructokinase: RBL01_011430.

Modules complete in this genome:
  UDP-Glc biosynthesis, Glc => UDP-Glc (M00549)
  UDP-Gal biosynthesis, Gal => UDP-Gal (M00554)
  dTDP-L-Rha biosynthesis, Glc-1P => dTDP-L-Rha (M00793)
  UDP-GlcNAc biosynthesis, prokaryotes, Fru-6P => UDP-GlcNAc (M00909)
  UDP-MurNAc biosynthesis, Fru-6P => UDP-MurNAc (M00995)
